Staphylococcus_intermedius_ATCC_27335 (opencobra/cobratoolbox): Alanine and aspartate metabolism
Organism: Staphylococcus intermedius
6 reactions and 8 genes.

- L-alanine + H2O + NAD+ <=> H+ + NADH + Ammonium + pyruvate in the cytosol. Alanine dehydrogenase (EC 1.4.1.1), encoded by g.31991.CDS.1219.
- L-alanine <=> D-alanine in the cytosol. Alanine Racemase (EC 5.1.1.1), encoded by g.31991.CDS.1836.
- 2 D-alanine + ATP => ADP + D-Alanyl-D-alanine + H+ + phosphate in the cytosol. D-alanine--D-alanine ligase (EC 6.3.2.4), encoded by unknown gene.
- N-acetyl-L-aspartate(2-) + H2O => acetate + L-aspartate(1-) in the cytosol. N-Acetyl-L-Aspartate Amidohydrolase (EC 3.5.1.14, 3.5.1.15), encoded by g.31991.CDS.1260.
- 2-Oxoglutarate + L-aspartate(1-) <=> L-glutamate(1-) + Oxaloacetate in the cytosol. Aspartate Transaminase (EC 2.6.1.1), encoded by g.31991.CDS.1327 or g.31991.CDS.983 or g.31991.CDS.1662 or g.31991.CDS.89.
- L-asparagine + H2O => L-aspartate(1-) + Ammonium in the cytosol. L-Asparagine Amidohydrolase / Cyanoamino Acid Metabolism / Nitrogen Metabolism Ec:3.5.1.1 Ec:3.5.1.38, encoded by g.31991.CDS.1606.